Inositol phosphate metabolism in Corynebacterium propinquum DSM 44285
Subsystem of AGORA 1.03 Corynebacterium propinquum DSM 44285, a genome-scale metabolic model of Corynebacterium propinquum DSM 44285. It holds 4 reactions and 2 genes.

1. Myo-inositol-1-phosphate isomerase
   1D-myo-inositol 1-phosphate(2-) ⇌ D-Glucose 6-phosphate  (cytosol)
   Genes: g.29586.CDS.1586

2. Myo-Inositol 1-Phosphatase, EC 3.1.3.25
   H2O + 1D-myo-inositol 1-phosphate(2-) → myo-inositol + phosphate  (cytosol)
   Genes: g.29586.CDS.804

3. Myo-Inositol 3-Phosphatase, EC 3.1.3.25
   H2O + 1D-myo-inositol 3-phosphate(2-) → myo-inositol + phosphate  (cytosol)
   Genes: g.29586.CDS.804

4. Myo-Inositol 4-Phosphatase, EC 3.1.3.25
   H2O + 1D-myo-inositol 4-phosphate(2-) → myo-inositol + phosphate  (cytosol)
   Genes: g.29586.CDS.804